Transport, Inner Membrane in an organism or community that the file does not name
Subsystem of bin14_IDBA_re-assembly_contigs.fa_assembly.RAST.mdl (vicru93/Community-scale-metabolic-modelling-in-AD), a genome-scale metabolic model of an organism or community that the file does not name. It holds 11 reactions and 8 genes.
The model file names no subsystems; reactions are grouped by the subsystem or pathway that their identifiers have in BiGG, VMH, KEGG or MetaCyc, so a group may be only a fragment of its pathway.

1. INSt2r (rxn05316_c0)
   H+ [extracellular space] + Inosine [extracellular space] <-> H+ [cytosol] + Inosine [cytosol]
   Genes: bin14_IDBA_re-assembly_contigs.fa_assembly.RAST.CDS.776 and bin14_IDBA_re-assembly_contigs.fa_assembly.RAST.CDS.776_mRNA
   MetaNetX MNXR100850

2. Transport of thymidine, extracellular (rxn05200_c0)
   H+ [extracellular space] + Thymidine [extracellular space] <-> H+ [cytosol] + Thymidine [cytosol]
   Genes: bin14_IDBA_re-assembly_contigs.fa_assembly.RAST.CDS.776 and bin14_IDBA_re-assembly_contigs.fa_assembly.RAST.CDS.776_mRNA
   MetaNetX MNXR104818

3. oligopeptide-transporting ATPase (rxn05539_c0), EC 3.6.3.23
   H2O [cytosol] + ATP [cytosol] + Cys-Gly [extracellular space] -> ADP [cytosol] + Phosphate [cytosol] + H+ [cytosol] + Cys-Gly [cytosol]
   Genes: bin14_IDBA_re-assembly_contigs.fa_assembly.RAST.CDS.1418 and bin14_IDBA_re-assembly_contigs.fa_assembly.RAST.CDS.1418_mRNA
   MetaNetX MNXR96656

4. Transport of deoxyadenosine, extracellular (rxn05317_c0)
   H+ [extracellular space] + Deoxyadenosine [extracellular space] <-> H+ [cytosol] + Deoxyadenosine [cytosol]
   Genes: bin14_IDBA_re-assembly_contigs.fa_assembly.RAST.CDS.776 and bin14_IDBA_re-assembly_contigs.fa_assembly.RAST.CDS.776_mRNA
   MetaNetX MNXR97080

5. Transport of deoxycytidine, extracellular (rxn05205_c0)
   H+ [extracellular space] + Deoxycytidine [extracellular space] <-> H+ [cytosol] + Deoxycytidine [cytosol]
   Genes: bin14_IDBA_re-assembly_contigs.fa_assembly.RAST.CDS.776 and bin14_IDBA_re-assembly_contigs.fa_assembly.RAST.CDS.776_mRNA
   MetaNetX MNXR97209

6. D-xylose transport in via proton symport (rxn05671_c0)
   H+ [extracellular space] + Xylose [extracellular space] <-> H+ [cytosol] + Xylose [cytosol]
   Genes: bin14_IDBA_re-assembly_contigs.fa_assembly.RAST.CDS.864 and bin14_IDBA_re-assembly_contigs.fa_assembly.RAST.CDS.864_mRNA
   MetaNetX MNXR142141

7. formate transport in via proton symport (rxn05559_c0)
   Formate [extracellular space] + H+ [extracellular space] <-> Formate [cytosol] + H+ [cytosol]
   Genes: bin14_IDBA_re-assembly_contigs.fa_assembly.RAST.CDS.1462 and bin14_IDBA_re-assembly_contigs.fa_assembly.RAST.CDS.1462_mRNA
   MetaNetX MNXR99621

8. deoxyinosine transport in via proton symport (periplasm) (rxn08343_c0)
   H+ [extracellular space] + Deoxyinosine [extracellular space] <-> H+ [cytosol] + Deoxyinosine [cytosol]
   Genes: bin14_IDBA_re-assembly_contigs.fa_assembly.RAST.CDS.776 and bin14_IDBA_re-assembly_contigs.fa_assembly.RAST.CDS.776_mRNA
   MetaNetX MNXR97465

9. deoxyguanosine transport in via proton symport (periplasm) (rxn08323_c0)
   H+ [extracellular space] + Deoxyguanosine [extracellular space] <-> H+ [cytosol] + Deoxyguanosine [cytosol]
   Genes: bin14_IDBA_re-assembly_contigs.fa_assembly.RAST.CDS.776 and bin14_IDBA_re-assembly_contigs.fa_assembly.RAST.CDS.776_mRNA
   MetaNetX MNXR97325

10. acetate reversible transport via proton symport (rxn05488_c0), EC 2.A.1.13.-
   Acetate [extracellular space] + H+ [extracellular space] <-> Acetate [cytosol] + H+ [cytosol]
   MetaNetX MNXR95429

11. hydrogen transport via diffusion (extracellular to periplasm) (rxn08691_c0)
   H2 [cytosol] <-> H2 [extracellular space]
   MetaNetX MNXR100495

Genes: bin14_IDBA_re-assembly_contigs.fa_assembly.RAST.CDS.776, bin14_IDBA_re-assembly_contigs.fa_assembly.RAST.CDS.776_mRNA, bin14_IDBA_re-assembly_contigs.fa_assembly.RAST.CDS.1418, bin14_IDBA_re-assembly_contigs.fa_assembly.RAST.CDS.1418_mRNA, bin14_IDBA_re-assembly_contigs.fa_assembly.RAST.CDS.864, bin14_IDBA_re-assembly_contigs.fa_assembly.RAST.CDS.864_mRNA, bin14_IDBA_re-assembly_contigs.fa_assembly.RAST.CDS.1462, bin14_IDBA_re-assembly_contigs.fa_assembly.RAST.CDS.1462_mRNA